Transport, extracellular in an organism or community that the file does not name (part 1 of 4)
Subsystem of Skeletal Muscle ['T3(81416)'] (ACabbia/tissueModels-distance), a genome-scale metabolic model of an organism or community that the file does not name. It holds 612 reactions and 145 genes.
The model file names no subsystems; reactions are grouped by the subsystem or pathway that their identifiers have in BiGG, VMH, KEGG or MetaCyc, so a group may be only a fragment of its pathway.

1. Hydrolysis of glycylsarcosine for uptake (GLYSARCNc)
   Glycylsarcosine + H2O <-> glycine + sarcosine  (cytoplasm)
   Genes: HGNC:2073

2. Y+LAT2 Utilized transport (r1687)
   L-alanine [extracellular space] + glycine [cytoplasm] + sodium(1+) [extracellular space] -> L-alanine [cytoplasm] + glycine [extracellular space] + sodium(1+) [cytoplasm]
   Genes: HGNC:11064

3. L-alanine/L-cysteine Na-dependent exchange (Cys-L in) (CYSALANaEx)
   L-alanine [cytoplasm] + L-cysteine [extracellular space] + sodium(1+) [extracellular space] -> L-alanine [extracellular space] + L-cysteine [cytoplasm] + sodium(1+) [cytoplasm]
   Genes: HGNC:10942 or HGNC:10943

4. L-alanine/L-cysteine Na-dependent exchange (Ala-L in) (ALACYSNaEx)
   L-alanine [extracellular space] + L-cysteine [cytoplasm] + sodium(1+) [extracellular space] -> L-alanine [cytoplasm] + L-cysteine [extracellular space] + sodium(1+) [cytoplasm]
   Genes: HGNC:10942 or HGNC:10943

5. L-alanine/L-serine Na-dependent exchange (Ser-L in) (SERALANaEx)
   L-alanine [cytoplasm] + sodium(1+) [extracellular space] + L-serine [extracellular space] -> L-alanine [extracellular space] + sodium(1+) [cytoplasm] + L-serine [cytoplasm]
   Genes: HGNC:10942 or HGNC:10943

6. L-alanine/L-serine Na-dependent exchange (Ala-L in) (ALASERNaEx)
   L-alanine [extracellular space] + sodium(1+) [extracellular space] + L-serine [cytoplasm] -> L-alanine [cytoplasm] + sodium(1+) [cytoplasm] + L-serine [extracellular space]
   Genes: HGNC:10942 or HGNC:10943

7. L-alanine/L-threonine Na-dependent exchange (Thr-L in) (THRALANaEx)
   L-alanine [cytoplasm] + sodium(1+) [extracellular space] + L-threonine [extracellular space] -> L-alanine [extracellular space] + sodium(1+) [cytoplasm] + L-threonine [cytoplasm]
   Genes: HGNC:10942 or HGNC:10943

8. Alanine-Sodium symporter (ALAt4)
   L-alanine [extracellular space] + sodium(1+) [extracellular space] -> L-alanine [cytoplasm] + sodium(1+) [cytoplasm]
   Genes: HGNC:11047 or HGNC:11057 or HGNC:11060 or HGNC:11061 or HGNC:13447 or HGNC:13448 or (HGNC:13557 and HGNC:27960) or HGNC:14679 or (HGNC:27960 and HGNC:29437)

9. Y+LAT2 Utilized transport (r1672)
   L-alanine [cytoplasm] + glycine [extracellular space] + sodium(1+) [extracellular space] -> L-alanine [extracellular space] + glycine [cytoplasm] + sodium(1+) [cytoplasm]
   Genes: HGNC:11064

10. L-alanine/L-threonine Na-dependent exchange (Ala-L in) (ALATHRNaEx)
   L-alanine [extracellular space] + sodium(1+) [extracellular space] + L-threonine [cytoplasm] -> L-alanine [cytoplasm] + sodium(1+) [cytoplasm] + L-threonine [extracellular space]
   Genes: HGNC:10942 or HGNC:10943

11. Y+LAT2 Utilized transport (r1733)
   L-alanine [cytoplasm] + L-methionine [extracellular space] + sodium(1+) [extracellular space] -> L-alanine [extracellular space] + L-methionine [cytoplasm] + sodium(1+) [cytoplasm]
   Genes: HGNC:11064

12. Y+LAT2 Utilized transport (r1690)
   L-alanine [extracellular space] + L-methionine [cytoplasm] + sodium(1+) [extracellular space] -> L-alanine [cytoplasm] + L-methionine [extracellular space] + sodium(1+) [cytoplasm]
   Genes: HGNC:11064

13. Y+LAT2 Utilized transport (r1748)
   L-alanine [cytoplasm] + sodium(1+) [extracellular space] + L-tryptophan [extracellular space] -> L-alanine [extracellular space] + sodium(1+) [cytoplasm] + L-tryptophan [cytoplasm]
   Genes: HGNC:11064

14. Y+LAT2 Utilized transport (r1691)
   L-alanine [extracellular space] + sodium(1+) [extracellular space] + L-tryptophan [cytoplasm] -> L-alanine [cytoplasm] + sodium(1+) [cytoplasm] + L-tryptophan [extracellular space]
   Genes: HGNC:11064

15. Y+LAT2 Utilized transport (r1763)
   L-alanine [cytoplasm] + sodium(1+) [extracellular space] + L-phenylalanine [extracellular space] -> L-alanine [extracellular space] + sodium(1+) [cytoplasm] + L-phenylalanine [cytoplasm]
   Genes: HGNC:11064

16. Y+LAT2 Utilized transport (r1692)
   L-alanine [extracellular space] + sodium(1+) [extracellular space] + L-phenylalanine [cytoplasm] -> L-alanine [cytoplasm] + sodium(1+) [cytoplasm] + L-phenylalanine [extracellular space]
   Genes: HGNC:11064

17. Y+LAT2 Utilized transport (r1778)
   L-alanine [cytoplasm] + sodium(1+) [extracellular space] + L-tyrosine [extracellular space] -> L-alanine [extracellular space] + sodium(1+) [cytoplasm] + L-tyrosine [cytoplasm]
   Genes: HGNC:11064

18. Y+LAT2 Utilized transport (r1693)
   L-alanine [extracellular space] + sodium(1+) [extracellular space] + L-tyrosine [cytoplasm] -> L-alanine [cytoplasm] + sodium(1+) [cytoplasm] + L-tyrosine [extracellular space]
   Genes: HGNC:11064

19. Y+LAT2 Utilized transport (r1808)
   L-alanine [cytoplasm] + L-leucine [extracellular space] + sodium(1+) [extracellular space] -> L-alanine [extracellular space] + L-leucine [cytoplasm] + sodium(1+) [cytoplasm]
   Genes: HGNC:11064

20. Y+LAT2 Utilized transport (r1695)
   L-alanine [extracellular space] + L-leucine [cytoplasm] + sodium(1+) [extracellular space] -> L-alanine [cytoplasm] + L-leucine [extracellular space] + sodium(1+) [cytoplasm]
   Genes: HGNC:11064

21. Y+LAT2 Utilized transport (r1823)
   L-alanine [cytoplasm] + sodium(1+) [extracellular space] + L-proline [extracellular space] -> L-alanine [extracellular space] + sodium(1+) [cytoplasm] + L-proline [cytoplasm]
   Genes: HGNC:11064

22. Y+LAT2 Utilized transport (r1696)
   L-alanine [extracellular space] + sodium(1+) [extracellular space] + L-proline [cytoplasm] -> L-alanine [cytoplasm] + sodium(1+) [cytoplasm] + L-proline [extracellular space]
   Genes: HGNC:11064

23. Y+LAT2 Utilized transport (r1853)
   L-alanine [cytoplasm] + sodium(1+) [extracellular space] + L-valine [extracellular space] -> L-alanine [extracellular space] + sodium(1+) [cytoplasm] + L-valine [cytoplasm]
   Genes: HGNC:11064

24. Y+LAT2 Utilized transport (r1698)
   L-alanine [extracellular space] + sodium(1+) [extracellular space] + L-valine [cytoplasm] -> L-alanine [cytoplasm] + sodium(1+) [cytoplasm] + L-valine [extracellular space]
   Genes: HGNC:11064

25. Y+LAT2 Utilized transport (r1883)
   L-alanine [cytoplasm] + L-homoserine [extracellular space] + sodium(1+) [extracellular space] -> L-alanine [extracellular space] + L-homoserine [cytoplasm] + sodium(1+) [cytoplasm]
   Genes: HGNC:11064

26. Y+LAT2 Utilized transport (r1700)
   L-alanine [extracellular space] + L-homoserine [cytoplasm] + sodium(1+) [extracellular space] -> L-alanine [cytoplasm] + L-homoserine [extracellular space] + sodium(1+) [cytoplasm]
   Genes: HGNC:11064

27. Y+LAT2 Utilized transport (r1898)
   L-alanine [cytoplasm] + L-isoleucine [extracellular space] + sodium(1+) [extracellular space] -> L-alanine [extracellular space] + L-isoleucine [cytoplasm] + sodium(1+) [cytoplasm]
   Genes: HGNC:11064

28. Y+LAT2 Utilized transport (r1701)
   L-alanine [extracellular space] + L-isoleucine [cytoplasm] + sodium(1+) [extracellular space] -> L-alanine [cytoplasm] + L-isoleucine [extracellular space] + sodium(1+) [cytoplasm]
   Genes: HGNC:11064

29. Y+LAT2 Utilized transport (r1897)
   glycine [cytoplasm] + L-isoleucine [extracellular space] + sodium(1+) [extracellular space] -> glycine [extracellular space] + L-isoleucine [cytoplasm] + sodium(1+) [cytoplasm]
   Genes: HGNC:11064

30. glycine transport via sodium symport (GLYt4)
   glycine [extracellular space] + sodium(1+) [extracellular space] -> glycine [cytoplasm] + sodium(1+) [cytoplasm]
   Genes: HGNC:11047 or HGNC:13447 or HGNC:13448 or (HGNC:13557 and HGNC:27960) or HGNC:14679 or (HGNC:27960 and HGNC:29437)

31. Y+LAT2 Utilized transport (r1702)
   L-glutamine [extracellular space] + glycine [cytoplasm] + sodium(1+) [extracellular space] -> L-glutamine [cytoplasm] + glycine [extracellular space] + sodium(1+) [cytoplasm]
   Genes: HGNC:11064

32. Y+LAT2 Utilized transport (r1673)
   L-glutamine [cytoplasm] + glycine [extracellular space] + sodium(1+) [extracellular space] -> L-glutamine [extracellular space] + glycine [cytoplasm] + sodium(1+) [cytoplasm]
   Genes: HGNC:11064

33. L-glutamine reversible transport via sodium symport (GLNt4)
   L-glutamine [extracellular space] + sodium(1+) [extracellular space] -> L-glutamine [cytoplasm] + sodium(1+) [cytoplasm]
   Genes: HGNC:11047 or HGNC:13447 or HGNC:13448 or (HGNC:13557 and HGNC:27960) or HGNC:14679 or (HGNC:27960 and HGNC:29437)

34. Y+LAT2 Utilized transport (r1734)
   L-glutamine [cytoplasm] + L-methionine [extracellular space] + sodium(1+) [extracellular space] -> L-glutamine [extracellular space] + L-methionine [cytoplasm] + sodium(1+) [cytoplasm]
   Genes: HGNC:11064

35. Y+LAT2 Utilized transport (r1705)
   L-glutamine [extracellular space] + L-methionine [cytoplasm] + sodium(1+) [extracellular space] -> L-glutamine [cytoplasm] + L-methionine [extracellular space] + sodium(1+) [cytoplasm]
   Genes: HGNC:11064

36. Y+LAT2 Utilized transport (r1749)
   L-glutamine [cytoplasm] + sodium(1+) [extracellular space] + L-tryptophan [extracellular space] -> L-glutamine [extracellular space] + sodium(1+) [cytoplasm] + L-tryptophan [cytoplasm]
   Genes: HGNC:11064

37. Y+LAT2 Utilized transport (r1706)
   L-glutamine [extracellular space] + sodium(1+) [extracellular space] + L-tryptophan [cytoplasm] -> L-glutamine [cytoplasm] + sodium(1+) [cytoplasm] + L-tryptophan [extracellular space]
   Genes: HGNC:11064

38. Y+LAT2 Utilized transport (r1764)
   L-glutamine [cytoplasm] + sodium(1+) [extracellular space] + L-phenylalanine [extracellular space] -> L-glutamine [extracellular space] + sodium(1+) [cytoplasm] + L-phenylalanine [cytoplasm]
   Genes: HGNC:11064

39. Y+LAT2 Utilized transport (r1707)
   L-glutamine [extracellular space] + sodium(1+) [extracellular space] + L-phenylalanine [cytoplasm] -> L-glutamine [cytoplasm] + sodium(1+) [cytoplasm] + L-phenylalanine [extracellular space]
   Genes: HGNC:11064

40. Y+LAT2 Utilized transport (r1779)
   L-glutamine [cytoplasm] + sodium(1+) [extracellular space] + L-tyrosine [extracellular space] -> L-glutamine [extracellular space] + sodium(1+) [cytoplasm] + L-tyrosine [cytoplasm]
   Genes: HGNC:11064

41. Y+LAT2 Utilized transport (r1708)
   L-glutamine [extracellular space] + sodium(1+) [extracellular space] + L-tyrosine [cytoplasm] -> L-glutamine [cytoplasm] + sodium(1+) [cytoplasm] + L-tyrosine [extracellular space]
   Genes: HGNC:11064

42. Y+LAT2 Utilized transport (r1809)
   L-glutamine [cytoplasm] + L-leucine [extracellular space] + sodium(1+) [extracellular space] -> L-glutamine [extracellular space] + L-leucine [cytoplasm] + sodium(1+) [cytoplasm]
   Genes: HGNC:11064

43. Y+LAT2 Utilized transport (r1710)
   L-glutamine [extracellular space] + L-leucine [cytoplasm] + sodium(1+) [extracellular space] -> L-glutamine [cytoplasm] + L-leucine [extracellular space] + sodium(1+) [cytoplasm]
   Genes: HGNC:11064

44. Y+LAT2 Utilized transport (r1824)
   L-glutamine [cytoplasm] + sodium(1+) [extracellular space] + L-proline [extracellular space] -> L-glutamine [extracellular space] + sodium(1+) [cytoplasm] + L-proline [cytoplasm]
   Genes: HGNC:11064

45. Y+LAT2 Utilized transport (r1711)
   L-glutamine [extracellular space] + sodium(1+) [extracellular space] + L-proline [cytoplasm] -> L-glutamine [cytoplasm] + sodium(1+) [cytoplasm] + L-proline [extracellular space]
   Genes: HGNC:11064

46. Y+LAT2 Utilized transport (r1854)
   L-glutamine [cytoplasm] + sodium(1+) [extracellular space] + L-valine [extracellular space] -> L-glutamine [extracellular space] + sodium(1+) [cytoplasm] + L-valine [cytoplasm]
   Genes: HGNC:11064

47. Y+LAT2 Utilized transport (r1713)
   L-glutamine [extracellular space] + sodium(1+) [extracellular space] + L-valine [cytoplasm] -> L-glutamine [cytoplasm] + sodium(1+) [cytoplasm] + L-valine [extracellular space]
   Genes: HGNC:11064

48. Y+LAT2 Utilized transport (r1884)
   L-glutamine [cytoplasm] + L-homoserine [extracellular space] + sodium(1+) [extracellular space] -> L-glutamine [extracellular space] + L-homoserine [cytoplasm] + sodium(1+) [cytoplasm]
   Genes: HGNC:11064

49. Y+LAT2 Utilized transport (r1715)
   L-glutamine [extracellular space] + L-homoserine [cytoplasm] + sodium(1+) [extracellular space] -> L-glutamine [cytoplasm] + L-homoserine [extracellular space] + sodium(1+) [cytoplasm]
   Genes: HGNC:11064

50. Y+LAT2 Utilized transport (r1899)
   L-glutamine [cytoplasm] + L-isoleucine [extracellular space] + sodium(1+) [extracellular space] -> L-glutamine [extracellular space] + L-isoleucine [cytoplasm] + sodium(1+) [cytoplasm]
   Genes: HGNC:11064

51. Y+LAT2 Utilized transport (r1716)
   L-glutamine [extracellular space] + L-isoleucine [cytoplasm] + sodium(1+) [extracellular space] -> L-glutamine [cytoplasm] + L-isoleucine [extracellular space] + sodium(1+) [cytoplasm]
   Genes: HGNC:11064

52. Y+LAT2 Utilized transport (r1900)
   L-isoleucine [extracellular space] + sodium(1+) [extracellular space] + L-serine [cytoplasm] -> L-isoleucine [cytoplasm] + sodium(1+) [cytoplasm] + L-serine [extracellular space]
   Genes: HGNC:11064

53. Y+LAT2 Utilized transport (r1686)
   glycine [extracellular space] + L-isoleucine [cytoplasm] + sodium(1+) [extracellular space] -> glycine [cytoplasm] + L-isoleucine [extracellular space] + sodium(1+) [cytoplasm]
   Genes: HGNC:11064

54. Y+LAT2 Utilized transport (r1717)
   glycine [cytoplasm] + sodium(1+) [extracellular space] + L-serine [extracellular space] -> glycine [extracellular space] + sodium(1+) [cytoplasm] + L-serine [cytoplasm]
   Genes: HGNC:11064

55. Y+LAT2 Utilized transport (r1674)
   glycine [extracellular space] + sodium(1+) [extracellular space] + L-serine [cytoplasm] -> glycine [cytoplasm] + sodium(1+) [cytoplasm] + L-serine [extracellular space]
   Genes: HGNC:11064

56. Y+LAT2 Utilized transport (r1732)
   glycine [cytoplasm] + L-methionine [extracellular space] + sodium(1+) [extracellular space] -> glycine [extracellular space] + L-methionine [cytoplasm] + sodium(1+) [cytoplasm]
   Genes: HGNC:11064

57. Y+LAT2 Utilized transport (r1675)
   glycine [extracellular space] + L-methionine [cytoplasm] + sodium(1+) [extracellular space] -> glycine [cytoplasm] + L-methionine [extracellular space] + sodium(1+) [cytoplasm]
   Genes: HGNC:11064

58. Y+LAT2 Utilized transport (r1747)
   glycine [cytoplasm] + sodium(1+) [extracellular space] + L-tryptophan [extracellular space] -> glycine [extracellular space] + sodium(1+) [cytoplasm] + L-tryptophan [cytoplasm]
   Genes: HGNC:11064

59. Y+LAT2 Utilized transport (r1676)
   glycine [extracellular space] + sodium(1+) [extracellular space] + L-tryptophan [cytoplasm] -> glycine [cytoplasm] + sodium(1+) [cytoplasm] + L-tryptophan [extracellular space]
   Genes: HGNC:11064

60. Y+LAT2 Utilized transport (r1762)
   glycine [cytoplasm] + sodium(1+) [extracellular space] + L-phenylalanine [extracellular space] -> glycine [extracellular space] + sodium(1+) [cytoplasm] + L-phenylalanine [cytoplasm]
   Genes: HGNC:11064

61. Y+LAT2 Utilized transport (r1677)
   glycine [extracellular space] + sodium(1+) [extracellular space] + L-phenylalanine [cytoplasm] -> glycine [cytoplasm] + sodium(1+) [cytoplasm] + L-phenylalanine [extracellular space]
   Genes: HGNC:11064

62. Y+LAT2 Utilized transport (r1777)
   glycine [cytoplasm] + sodium(1+) [extracellular space] + L-tyrosine [extracellular space] -> glycine [extracellular space] + sodium(1+) [cytoplasm] + L-tyrosine [cytoplasm]
   Genes: HGNC:11064

63. Y+LAT2 Utilized transport (r1678)
   glycine [extracellular space] + sodium(1+) [extracellular space] + L-tyrosine [cytoplasm] -> glycine [cytoplasm] + sodium(1+) [cytoplasm] + L-tyrosine [extracellular space]
   Genes: HGNC:11064

64. Y+LAT2 Utilized transport (r1792)
   L-cysteine [extracellular space] + glycine [cytoplasm] + sodium(1+) [extracellular space] -> L-cysteine [cytoplasm] + glycine [extracellular space] + sodium(1+) [cytoplasm]
   Genes: HGNC:11064

65. L-serine/L-cysteine Na-dependent exchange (Ser-L in) (SERCYSNaEx)
   L-cysteine [cytoplasm] + sodium(1+) [extracellular space] + L-serine [extracellular space] -> L-cysteine [extracellular space] + sodium(1+) [cytoplasm] + L-serine [cytoplasm]
   Genes: HGNC:10942 or HGNC:10943

66. L-serine/L-cysteine Na-dependent exchange (Cys-L in) (CYSSERNaEx)
   L-cysteine [extracellular space] + sodium(1+) [extracellular space] + L-serine [cytoplasm] -> L-cysteine [cytoplasm] + sodium(1+) [cytoplasm] + L-serine [extracellular space]
   Genes: HGNC:10942 or HGNC:10943

67. L-cysteine/L-threonine Na-dependent exchange (Thr-L in) (THRCYSNaEx)
   L-cysteine [cytoplasm] + sodium(1+) [extracellular space] + L-threonine [extracellular space] -> L-cysteine [extracellular space] + sodium(1+) [cytoplasm] + L-threonine [cytoplasm]
   Genes: HGNC:10942 or HGNC:10943

68. L-cysteine/L-threonine Na-dependent exchange (Cys-L in) (CYSTHRNaEx)
   L-cysteine [extracellular space] + sodium(1+) [extracellular space] + L-threonine [cytoplasm] -> L-cysteine [cytoplasm] + sodium(1+) [cytoplasm] + L-threonine [extracellular space]
   Genes: HGNC:10942 or HGNC:10943

69. Y+LAT2 Utilized transport (r1679)
   L-cysteine [cytoplasm] + glycine [extracellular space] + sodium(1+) [extracellular space] -> L-cysteine [extracellular space] + glycine [cytoplasm] + sodium(1+) [cytoplasm]
   Genes: HGNC:11064

70. Y+LAT2 Utilized transport (r1796)
   L-cysteine [extracellular space] + L-methionine [cytoplasm] + sodium(1+) [extracellular space] -> L-cysteine [cytoplasm] + L-methionine [extracellular space] + sodium(1+) [cytoplasm]
   Genes: HGNC:11064

71. Y+LAT2 Utilized transport (r1739)
   L-cysteine [cytoplasm] + L-methionine [extracellular space] + sodium(1+) [extracellular space] -> L-cysteine [extracellular space] + L-methionine [cytoplasm] + sodium(1+) [cytoplasm]
   Genes: HGNC:11064

72. Y+LAT2 Utilized transport (r1797)
   L-cysteine [extracellular space] + sodium(1+) [extracellular space] + L-tryptophan [cytoplasm] -> L-cysteine [cytoplasm] + sodium(1+) [cytoplasm] + L-tryptophan [extracellular space]
   Genes: HGNC:11064

73. Y+LAT2 Utilized transport (r1754)
   L-cysteine [cytoplasm] + sodium(1+) [extracellular space] + L-tryptophan [extracellular space] -> L-cysteine [extracellular space] + sodium(1+) [cytoplasm] + L-tryptophan [cytoplasm]
   Genes: HGNC:11064

74. Y+LAT2 Utilized transport (r1798)
   L-cysteine [extracellular space] + sodium(1+) [extracellular space] + L-phenylalanine [cytoplasm] -> L-cysteine [cytoplasm] + sodium(1+) [cytoplasm] + L-phenylalanine [extracellular space]
   Genes: HGNC:11064

75. Y+LAT2 Utilized transport (r1769)
   L-cysteine [cytoplasm] + sodium(1+) [extracellular space] + L-phenylalanine [extracellular space] -> L-cysteine [extracellular space] + sodium(1+) [cytoplasm] + L-phenylalanine [cytoplasm]
   Genes: HGNC:11064

76. Y+LAT2 Utilized transport (r1799)
   L-cysteine [extracellular space] + sodium(1+) [extracellular space] + L-tyrosine [cytoplasm] -> L-cysteine [cytoplasm] + sodium(1+) [cytoplasm] + L-tyrosine [extracellular space]
   Genes: HGNC:11064

77. Y+LAT2 Utilized transport (r1784)
   L-cysteine [cytoplasm] + sodium(1+) [extracellular space] + L-tyrosine [extracellular space] -> L-cysteine [extracellular space] + sodium(1+) [cytoplasm] + L-tyrosine [cytoplasm]
   Genes: HGNC:11064

78. Y+LAT2 Utilized transport (r1800)
   L-cysteine [extracellular space] + L-leucine [cytoplasm] + sodium(1+) [extracellular space] -> L-cysteine [cytoplasm] + L-leucine [extracellular space] + sodium(1+) [cytoplasm]
   Genes: HGNC:11064

79. Y+LAT2 Utilized transport (r1815)
   L-cysteine [cytoplasm] + L-leucine [extracellular space] + sodium(1+) [extracellular space] -> L-cysteine [extracellular space] + L-leucine [cytoplasm] + sodium(1+) [cytoplasm]
   Genes: HGNC:11064

80. Y+LAT2 Utilized transport (r1801)
   L-cysteine [extracellular space] + sodium(1+) [extracellular space] + L-proline [cytoplasm] -> L-cysteine [cytoplasm] + sodium(1+) [cytoplasm] + L-proline [extracellular space]
   Genes: HGNC:11064

81. Y+LAT2 Utilized transport (r1830)
   L-cysteine [cytoplasm] + sodium(1+) [extracellular space] + L-proline [extracellular space] -> L-cysteine [extracellular space] + sodium(1+) [cytoplasm] + L-proline [cytoplasm]
   Genes: HGNC:11064

82. Y+LAT2 Utilized transport (r1803)
   L-cysteine [extracellular space] + sodium(1+) [extracellular space] + L-valine [cytoplasm] -> L-cysteine [cytoplasm] + sodium(1+) [cytoplasm] + L-valine [extracellular space]
   Genes: HGNC:11064

83. Y+LAT2 Utilized transport (r1860)
   L-cysteine [cytoplasm] + sodium(1+) [extracellular space] + L-valine [extracellular space] -> L-cysteine [extracellular space] + sodium(1+) [cytoplasm] + L-valine [cytoplasm]
   Genes: HGNC:11064

84. Y+LAT2 Utilized transport (r1805)
   L-cysteine [extracellular space] + L-homoserine [cytoplasm] + sodium(1+) [extracellular space] -> L-cysteine [cytoplasm] + L-homoserine [extracellular space] + sodium(1+) [cytoplasm]
   Genes: HGNC:11064

85. Y+LAT2 Utilized transport (r1890)
   L-cysteine [cytoplasm] + L-homoserine [extracellular space] + sodium(1+) [extracellular space] -> L-cysteine [extracellular space] + L-homoserine [cytoplasm] + sodium(1+) [cytoplasm]
   Genes: HGNC:11064

86. Y+LAT2 Utilized transport (r1806)
   L-cysteine [extracellular space] + L-isoleucine [cytoplasm] + sodium(1+) [extracellular space] -> L-cysteine [cytoplasm] + L-isoleucine [extracellular space] + sodium(1+) [cytoplasm]
   Genes: HGNC:11064

87. Y+LAT2 Utilized transport (r1905)
   L-cysteine [cytoplasm] + L-isoleucine [extracellular space] + sodium(1+) [extracellular space] -> L-cysteine [extracellular space] + L-isoleucine [cytoplasm] + sodium(1+) [cytoplasm]
   Genes: HGNC:11064

88. Y+LAT2 Utilized transport (r1952)
   L-cysteine [extracellular space] + L-lysinium(1+) [cytoplasm] + sodium(1+) [extracellular space] -> L-cysteine [cytoplasm] + L-lysinium(1+) [extracellular space] + sodium(1+) [cytoplasm]
   Genes: HGNC:11064

89. L-lysine transport in via sodium symport (LYSt4)
   L-lysinium(1+) [extracellular space] + sodium(1+) [extracellular space] -> L-lysinium(1+) [cytoplasm] + sodium(1+) [cytoplasm]
   Genes: HGNC:10969 or HGNC:11047

90. Y+LAT2 Utilized transport (r1664)
   L-lysinium(1+) [extracellular space] + ornithine [cytoplasm] <-> L-lysinium(1+) [cytoplasm] + ornithine [extracellular space]
   Genes: HGNC:11064

91. Y+LAT2 Utilized transport (r1665)
   L-histidine [cytoplasm] + L-lysinium(1+) [extracellular space] <-> L-histidine [extracellular space] + L-lysinium(1+) [cytoplasm]
   Genes: HGNC:11064

92. L-histidine transport in via sodium symport (HISt4)
   L-histidine [extracellular space] + sodium(1+) [extracellular space] -> L-histidine [cytoplasm] + sodium(1+) [cytoplasm]
   Genes: HGNC:11047 or HGNC:13448

93. Y+LAT2 Utilized transport (r1668)
   L-argininium(1+) [extracellular space] + L-histidine [cytoplasm] <-> L-argininium(1+) [cytoplasm] + L-histidine [extracellular space]
   Genes: HGNC:11064

94. Y+LAT2 Utilized transport (r1667)
   L-argininium(1+) [extracellular space] + ornithine [cytoplasm] <-> L-argininium(1+) [cytoplasm] + ornithine [extracellular space]
   Genes: HGNC:11064

95. Y+LAT2 Utilized transport (r1669)
   L-argininium(1+) [extracellular space] + L-citrulline [cytoplasm] <-> L-argininium(1+) [cytoplasm] + L-citrulline [extracellular space]
   Genes: HGNC:11064

96. Y+LAT2 Utilized transport (r1913)
   L-argininium(1+) [cytoplasm] + glycine [extracellular space] + sodium(1+) [extracellular space] -> L-argininium(1+) [extracellular space] + glycine [cytoplasm] + sodium(1+) [cytoplasm]
   Genes: HGNC:11064

97. Y+LAT2 Utilized transport (r1807)
   glycine [cytoplasm] + L-leucine [extracellular space] + sodium(1+) [extracellular space] -> glycine [extracellular space] + L-leucine [cytoplasm] + sodium(1+) [cytoplasm]
   Genes: HGNC:11064

98. Y+LAT2 Utilized transport (r1680)
   glycine [extracellular space] + L-leucine [cytoplasm] + sodium(1+) [extracellular space] -> glycine [cytoplasm] + L-leucine [extracellular space] + sodium(1+) [cytoplasm]
   Genes: HGNC:11064

99. Y+LAT2 Utilized transport (r1822)
   glycine [cytoplasm] + sodium(1+) [extracellular space] + L-proline [extracellular space] -> glycine [extracellular space] + sodium(1+) [cytoplasm] + L-proline [cytoplasm]
   Genes: HGNC:11064

100. Y+LAT2 Utilized transport (r1681)
   glycine [extracellular space] + sodium(1+) [extracellular space] + L-proline [cytoplasm] -> glycine [cytoplasm] + sodium(1+) [cytoplasm] + L-proline [extracellular space]
   Genes: HGNC:11064

101. Y+LAT2 Utilized transport (r1837)
   L-asparagine [extracellular space] + glycine [cytoplasm] + sodium(1+) [extracellular space] -> L-asparagine [cytoplasm] + glycine [extracellular space] + sodium(1+) [cytoplasm]
   Genes: HGNC:11064

102. Y+LAT2 Utilized transport (r1682)
   L-asparagine [cytoplasm] + glycine [extracellular space] + sodium(1+) [extracellular space] -> L-asparagine [extracellular space] + glycine [cytoplasm] + sodium(1+) [cytoplasm]
   Genes: HGNC:11064

103. L-asparagine transport in via sodium symport (ASNt4)
   L-asparagine [extracellular space] + sodium(1+) [extracellular space] -> L-asparagine [cytoplasm] + sodium(1+) [cytoplasm]
   Genes: HGNC:11047 or HGNC:13447 or HGNC:13448 or (HGNC:13557 and HGNC:27960) or HGNC:14679 or (HGNC:27960 and HGNC:29437)

104. Y+LAT2 Utilized transport (r1742)
   L-asparagine [cytoplasm] + L-methionine [extracellular space] + sodium(1+) [extracellular space] -> L-asparagine [extracellular space] + L-methionine [cytoplasm] + sodium(1+) [cytoplasm]
   Genes: HGNC:11064

105. Y+LAT2 Utilized transport (r1841)
   L-asparagine [extracellular space] + L-methionine [cytoplasm] + sodium(1+) [extracellular space] -> L-asparagine [cytoplasm] + L-methionine [extracellular space] + sodium(1+) [cytoplasm]
   Genes: HGNC:11064

106. Y+LAT2 Utilized transport (r1757)
   L-asparagine [cytoplasm] + sodium(1+) [extracellular space] + L-tryptophan [extracellular space] -> L-asparagine [extracellular space] + sodium(1+) [cytoplasm] + L-tryptophan [cytoplasm]
   Genes: HGNC:11064

107. Y+LAT2 Utilized transport (r1842)
   L-asparagine [extracellular space] + sodium(1+) [extracellular space] + L-tryptophan [cytoplasm] -> L-asparagine [cytoplasm] + sodium(1+) [cytoplasm] + L-tryptophan [extracellular space]
   Genes: HGNC:11064

108. Y+LAT2 Utilized transport (r1772)
   L-asparagine [cytoplasm] + sodium(1+) [extracellular space] + L-phenylalanine [extracellular space] -> L-asparagine [extracellular space] + sodium(1+) [cytoplasm] + L-phenylalanine [cytoplasm]
   Genes: HGNC:11064

109. Y+LAT2 Utilized transport (r1843)
   L-asparagine [extracellular space] + sodium(1+) [extracellular space] + L-phenylalanine [cytoplasm] -> L-asparagine [cytoplasm] + sodium(1+) [cytoplasm] + L-phenylalanine [extracellular space]
   Genes: HGNC:11064

110. Y+LAT2 Utilized transport (r1787)
   L-asparagine [cytoplasm] + sodium(1+) [extracellular space] + L-tyrosine [extracellular space] -> L-asparagine [extracellular space] + sodium(1+) [cytoplasm] + L-tyrosine [cytoplasm]
   Genes: HGNC:11064

111. Y+LAT2 Utilized transport (r1844)
   L-asparagine [extracellular space] + sodium(1+) [extracellular space] + L-tyrosine [cytoplasm] -> L-asparagine [cytoplasm] + sodium(1+) [cytoplasm] + L-tyrosine [extracellular space]
   Genes: HGNC:11064

112. Y+LAT2 Utilized transport (r1817)
   L-asparagine [cytoplasm] + L-leucine [extracellular space] + sodium(1+) [extracellular space] -> L-asparagine [extracellular space] + L-leucine [cytoplasm] + sodium(1+) [cytoplasm]
   Genes: HGNC:11064

113. Y+LAT2 Utilized transport (r1846)
   L-asparagine [extracellular space] + L-leucine [cytoplasm] + sodium(1+) [extracellular space] -> L-asparagine [cytoplasm] + L-leucine [extracellular space] + sodium(1+) [cytoplasm]
   Genes: HGNC:11064

114. Y+LAT2 Utilized transport (r1832)
   L-asparagine [cytoplasm] + sodium(1+) [extracellular space] + L-proline [extracellular space] -> L-asparagine [extracellular space] + sodium(1+) [cytoplasm] + L-proline [cytoplasm]
   Genes: HGNC:11064

115. Y+LAT2 Utilized transport (r1847)
   L-asparagine [extracellular space] + sodium(1+) [extracellular space] + L-proline [cytoplasm] -> L-asparagine [cytoplasm] + sodium(1+) [cytoplasm] + L-proline [extracellular space]
   Genes: HGNC:11064

116. Y+LAT2 Utilized transport (r1863)
   L-asparagine [cytoplasm] + sodium(1+) [extracellular space] + L-valine [extracellular space] -> L-asparagine [extracellular space] + sodium(1+) [cytoplasm] + L-valine [cytoplasm]
   Genes: HGNC:11064

117. Y+LAT2 Utilized transport (r1848)
   L-asparagine [extracellular space] + sodium(1+) [extracellular space] + L-valine [cytoplasm] -> L-asparagine [cytoplasm] + sodium(1+) [cytoplasm] + L-valine [extracellular space]
   Genes: HGNC:11064

118. Y+LAT2 Utilized transport (r1893)
   L-asparagine [cytoplasm] + L-homoserine [extracellular space] + sodium(1+) [extracellular space] -> L-asparagine [extracellular space] + L-homoserine [cytoplasm] + sodium(1+) [cytoplasm]
   Genes: HGNC:11064

119. Y+LAT2 Utilized transport (r1850)
   L-asparagine [extracellular space] + L-homoserine [cytoplasm] + sodium(1+) [extracellular space] -> L-asparagine [cytoplasm] + L-homoserine [extracellular space] + sodium(1+) [cytoplasm]
   Genes: HGNC:11064

120. Y+LAT2 Utilized transport (r1908)
   L-asparagine [cytoplasm] + L-isoleucine [extracellular space] + sodium(1+) [extracellular space] -> L-asparagine [extracellular space] + L-isoleucine [cytoplasm] + sodium(1+) [cytoplasm]
   Genes: HGNC:11064

121. Y+LAT2 Utilized transport (r1851)
   L-asparagine [extracellular space] + L-isoleucine [cytoplasm] + sodium(1+) [extracellular space] -> L-asparagine [cytoplasm] + L-isoleucine [extracellular space] + sodium(1+) [cytoplasm]
   Genes: HGNC:11064

122. Y+LAT2 Utilized transport (r1901)
   L-isoleucine [extracellular space] + L-methionine [cytoplasm] + sodium(1+) [extracellular space] -> L-isoleucine [cytoplasm] + L-methionine [extracellular space] + sodium(1+) [cytoplasm]
   Genes: HGNC:11064

123. Y+LAT2 Utilized transport (r1731)
   L-isoleucine [cytoplasm] + sodium(1+) [extracellular space] + L-serine [extracellular space] -> L-isoleucine [extracellular space] + sodium(1+) [cytoplasm] + L-serine [cytoplasm]
   Genes: HGNC:11064

124. Y+LAT2 Utilized transport (r1902)
   L-isoleucine [extracellular space] + sodium(1+) [extracellular space] + L-tryptophan [cytoplasm] -> L-isoleucine [cytoplasm] + sodium(1+) [cytoplasm] + L-tryptophan [extracellular space]
   Genes: HGNC:11064

125. Y+LAT2 Utilized transport (r1746)
   L-isoleucine [cytoplasm] + L-methionine [extracellular space] + sodium(1+) [extracellular space] -> L-isoleucine [extracellular space] + L-methionine [cytoplasm] + sodium(1+) [cytoplasm]
   Genes: HGNC:11064

126. Y+LAT2 Utilized transport (r1903)
   L-isoleucine [extracellular space] + sodium(1+) [extracellular space] + L-phenylalanine [cytoplasm] -> L-isoleucine [cytoplasm] + sodium(1+) [cytoplasm] + L-phenylalanine [extracellular space]
   Genes: HGNC:11064

127. Y+LAT2 Utilized transport (r1761)
   L-isoleucine [cytoplasm] + sodium(1+) [extracellular space] + L-tryptophan [extracellular space] -> L-isoleucine [extracellular space] + sodium(1+) [cytoplasm] + L-tryptophan [cytoplasm]
   Genes: HGNC:11064

128. Y+LAT2 Utilized transport (r1904)
   L-isoleucine [extracellular space] + sodium(1+) [extracellular space] + L-tyrosine [cytoplasm] -> L-isoleucine [cytoplasm] + sodium(1+) [cytoplasm] + L-tyrosine [extracellular space]
   Genes: HGNC:11064

129. Y+LAT2 Utilized transport (r1776)
   L-isoleucine [cytoplasm] + sodium(1+) [extracellular space] + L-phenylalanine [extracellular space] -> L-isoleucine [extracellular space] + sodium(1+) [cytoplasm] + L-phenylalanine [cytoplasm]
   Genes: HGNC:11064

130. Y+LAT2 Utilized transport (r1906)
   L-isoleucine [extracellular space] + L-leucine [cytoplasm] + sodium(1+) [extracellular space] -> L-isoleucine [cytoplasm] + L-leucine [extracellular space] + sodium(1+) [cytoplasm]
   Genes: HGNC:11064

131. Y+LAT2 Utilized transport (r1791)
   L-isoleucine [cytoplasm] + sodium(1+) [extracellular space] + L-tyrosine [extracellular space] -> L-isoleucine [extracellular space] + sodium(1+) [cytoplasm] + L-tyrosine [cytoplasm]
   Genes: HGNC:11064

132. Y+LAT2 Utilized transport (r1907)
   L-isoleucine [extracellular space] + sodium(1+) [extracellular space] + L-proline [cytoplasm] -> L-isoleucine [cytoplasm] + sodium(1+) [cytoplasm] + L-proline [extracellular space]
   Genes: HGNC:11064

133. Y+LAT2 Utilized transport (r1821)
   L-isoleucine [cytoplasm] + L-leucine [extracellular space] + sodium(1+) [extracellular space] -> L-isoleucine [extracellular space] + L-leucine [cytoplasm] + sodium(1+) [cytoplasm]
   Genes: HGNC:11064

134. Y+LAT2 Utilized transport (r1909)
   L-isoleucine [extracellular space] + sodium(1+) [extracellular space] + L-valine [cytoplasm] -> L-isoleucine [cytoplasm] + sodium(1+) [cytoplasm] + L-valine [extracellular space]
   Genes: HGNC:11064

135. Y+LAT2 Utilized transport (r1836)
   L-isoleucine [cytoplasm] + sodium(1+) [extracellular space] + L-proline [extracellular space] -> L-isoleucine [extracellular space] + sodium(1+) [cytoplasm] + L-proline [cytoplasm]
   Genes: HGNC:11064

136. Y+LAT2 Utilized transport (r1910)
   L-isoleucine [extracellular space] + sodium(1+) [extracellular space] + L-threonine [cytoplasm] -> L-isoleucine [cytoplasm] + sodium(1+) [cytoplasm] + L-threonine [extracellular space]
   Genes: HGNC:11064

137. Y+LAT2 Utilized transport (r1866)
   L-isoleucine [cytoplasm] + sodium(1+) [extracellular space] + L-valine [extracellular space] -> L-isoleucine [extracellular space] + sodium(1+) [cytoplasm] + L-valine [cytoplasm]
   Genes: HGNC:11064

138. Y+LAT2 Utilized transport (r1911)
   L-homoserine [cytoplasm] + L-isoleucine [extracellular space] + sodium(1+) [extracellular space] -> L-homoserine [extracellular space] + L-isoleucine [cytoplasm] + sodium(1+) [cytoplasm]
   Genes: HGNC:11064

139. L-homoserine via sodium symport (HOMt4)
   L-homoserine [extracellular space] + sodium(1+) [extracellular space] -> L-homoserine [cytoplasm] + sodium(1+) [cytoplasm]
   Genes: HGNC:11057 or HGNC:11060 or HGNC:11061